Riboflavin metabolism - Variovorax sp. EBFNA2
KEGG pathway vae00740
Organism: Variovorax sp. EBFNA2 (Prokaryotes > Bacteria > Betaproteobacteria > Variovorax)
Projected from a reference pathway through KEGG orthologs, so not all of it need apply to this organism.
Only part of this genome's gene assignments is listed here.
Class: Metabolism > Metabolism of cofactors and vitamins

## Reactions
* GTP => 2,5-Diamino-6-(5-phospho-D-ribosylamino)pyrimidin-4(3H)-one. GTP + 4 H2O <=> Formate + 2,5-Diamino-6-(5-phospho-D-ribosylamino)pyrimidin-4(3H)-one + 2 Orthophosphate (R00425, EC 3.5.4.25). Catalysed by 3,4-dihydroxy 2-butanone 4-phosphate synthase / GTP cyclohydrolase II: ribBA (RZE79_13335).
* 2,5-Diamino-6-(5-phospho-D-ribosylamino)pyrimidin-4(3H)-one => 5-Amino-6-(5'-phosphoribosylamino)uracil. 2,5-Diamino-6-(5-phospho-D-ribosylamino)pyrimidin-4(3H)-one + H2O <=> 5-Amino-6-(5'-phosphoribosylamino)uracil + Ammonia (R03459, EC 3.5.4.26). Catalysed by diaminohydroxyphosphoribosylaminopyrimidine deaminase / 5-amino-6-(5-phosphoribosylamino)uracil reductase: ribD (RZE79_13345).
* 5-Amino-6-(5'-phosphoribosylamino)uracil => 5-Amino-6-(5'-phospho-D-ribitylamino)uracil. 5-Amino-6-(5'-phospho-D-ribitylamino)uracil + NADP+ <=> 5-Amino-6-(5'-phosphoribosylamino)uracil + NADPH + H+ (R03458, EC 1.1.1.193). Catalysed by diaminohydroxyphosphoribosylaminopyrimidine deaminase / 5-amino-6-(5-phosphoribosylamino)uracil reductase: ribD.
* D-Ribulose 5-phosphate => L-3,4-Dihydroxybutan-2-one 4-phosphate. D-Ribulose 5-phosphate <=> L-3,4-Dihydroxybutan-2-one 4-phosphate + Formate (R07281, EC 4.1.99.12). Catalysed by 3,4-dihydroxy 2-butanone 4-phosphate synthase / GTP cyclohydrolase II: ribBA.
* Reduced FMN => Dimethylbenzimidazole. Reduced FMN + Oxygen <=> Dimethylbenzimidazole + D-Erythrose 4-phosphate + H2O (R09083, EC 1.13.11.79). Catalysed by 5,6-dimethylbenzimidazole synthase: bluB (RZE79_14020).

## Modules complete in this genome
* Riboflavin biosynthesis, plants and bacteria, GTP => riboflavin/FMN/FAD (M00125)
